One subsystem of AGORA2 Staphylococcus aureus CA 347, a genome-scale metabolic model of Staphylococcus aureus CA 347, version 2.01: 17 reactions and 17 genes.

1. ATP phosphoribosyltransferase, EC 2.4.2.17
   ATP + 5-Phospho-alpha-D-ribose 1-diphosphate => Diphosphate + 1-(5-Phosphoribosyl)-ATP  (cytosol)
   Genes: 1323661.3.2673_1.peg or 1323661.3.2674_2.peg
   MetaNetX MNXR68424

2. phosphoribosyl-ATP pyrophosphatase, EC 3.6.1.31
   H2O + 1-(5-Phosphoribosyl)-ATP => H+ + Diphosphate + 1-(5-Phosphoribosyl)-AMP  (cytosol)
   Genes: 1323661.3.2666_5_4.peg
   MetaNetX MNXR4426

3. phosphoribosyl-AMP cyclohydrolase, EC 3.5.4.19
   H2O + 1-(5-Phosphoribosyl)-AMP => 1-(5-Phosphoribosyl)-5-[(5-phosphoribosylamino)methylideneamino]imidazole-4-carboxamide  (cytosol)
   Genes: 1323661.3.2666_5_4.peg
   MetaNetX MNXR4424

4. 1-(5-phosphoribosyl)-5-[(5-phosphoribosylamino)methylideneamino)imidazole-4-carboxamide isomerase, EC 5.3.1.16
   1-(5-Phosphoribosyl)-5-[(5-phosphoribosylamino)methylideneamino]imidazole-4-carboxamide <=> 5-[(5-phospho-1-deoxyribulos-1-ylamino)methylideneamino]-1-(5-phosphoribosyl)imidazole-4-carboxamide  (cytosol)
   Genes: 1323661.3.2668_6.peg
   MetaNetX MNXR4439

5. Imidazole-glycerol-3-phosphate synthase, EC 2.4.2.-
   L-glutamine + 5-[(5-phospho-1-deoxyribulos-1-ylamino)methylideneamino]-1-(5-phosphoribosyl)imidazole-4-carboxamide => 5-Amino-1-(5-Phospho-D-ribosyl)imidazole-4-carboxamide + D-erythro-1-(Imidazol-4-yl)glycerol 3-phosphate + L-glutamate + H+  (cytosol)
   Genes: 1323661.3.2669_7.peg
   MetaNetX MNXR31741

6. imidazoleglycerol-phosphate dehydratase, EC 4.2.1.19
   D-erythro-1-(Imidazol-4-yl)glycerol 3-phosphate => H2O + 3-(Imidazol-4-yl)-2-oxopropyl phosphate  (cytosol)
   Genes: 1323661.3.2670_8.peg
   MetaNetX MNXR3090

7. Histidinol-phosphate aminotransferase (EC 2.6.1.9)
   2-Oxoglutarate + L-Histidinol phosphate <=> L-glutamate + 3-(Imidazol-4-yl)-2-oxopropyl phosphate  (cytosol)
   Genes: CA347_RS14320 and CA347_RS03770
   MetaNetX MNXR31722

8. histidinol-phosphatase, EC 3.1.3.15
   H2O + L-Histidinol phosphate => L-Histidinol + phosphate  (cytosol)
   MetaNetX MNXR2969

9. histidinol dehydrogenase, EC 1.1.1.23
   H2O + L-Histidinol + 2 NAD+ => 3 H+ + L-histidine + 2 NADH  (cytosol)
   Genes: 1323661.3.2672_15.peg
   MetaNetX MNXR2968

10. Histidase, EC 4.3.1.3
   L-histidine => Ammonium + Urocanate  (cytosol)
   Genes: CA347_RS00040
   MetaNetX MNXR83116

11. Urocanase, EC 4.2.1.49
   H2O + Urocanate => 4-Imidazolone-5-propanoate  (cytosol)
   Genes: CA347_RS12475
   KEGG R02914; MetaNetX MNXR105150

12. Imidazolonepropionase, EC 3.5.2.7
   4-Imidazolone-5-propanoate + H2O => N-Formimidoyl-L-glutamate + H+  (cytosol)
   Genes: CA347_RS12470
   Rhea 23663; KEGG R02288; MetaNetX MNXR100896

13. formimidoylglutamase, EC 3.5.3.8
   N-Formimidoyl-L-glutamate + H2O + H+ => Formamide + L-glutamate  (cytosol)
   Genes: CA347_RS12485
   MetaNetX MNXR33152

14. L-histidinol:NAD+ oxidoreductase
   L-Histidinol + NAD+ <=> H+ + L-Histidinal + NADH  (cytosol)
   Genes: CA347_RS14325
   MetaNetX MNXR58251

15. L-histidinal:NAD+ oxidoreductase
   H2O + L-Histidinal + NAD+ => 2 H+ + L-histidine + NADH  (cytosol)
   Genes: CA347_RS14325
   MetaNetX MNXR59227

16. Imidazole Acetaldeyde Dehydrogenase, EC 1.2.1.3
   H2O + imidazole-4-acetaldehyde + NAD+ => 2 H+ + imidazol-4-ylacetate + NADH  (cytosol)
   Genes: CA347_RS11370 or CA347_RS10380
   Rhea 31062; KEGG R04065; MetaNetX MNXR95745

17. iad[c] amidohydrolase, EC 3.5.1.4
   H2O + Indole-3-acetamide => indole-3-acetate + Ammonium  (cytosol)
   Genes: CA347_RS10865
   MetaNetX MNXR81679

Subsystem: Histidine metabolism